Path2Models BMID000000142563: genome-scale metabolic model of Staphylococcus warneri (strain SG1)
Generated automatically from KEGG and MetaCyc with the SuBliMinaL Toolbox for the Path2Models project (PMID 24180668). The file also holds 800 placeholder transport steps without genes, one for each metabolite, which are not listed.

The model has 818 reactions, 1543 metabolites and 490 genes. Metabolites by compartment: intracellular 756, extracellular 754, biomass 33.
The model assigns no subsystems; reactions are grouped by the KEGG pathway of their KEGG reaction, so a group may be only a fragment of its pathway. Arrows are two-way because the pipeline did not curate directions.

Subsystems (reactions, genes):
- Purine metabolism: 79, 58
- Pyrimidine metabolism: 63, 43
- Fatty acid biosynthesis: 42, 14
- Arginine and proline metabolism: 40, 27
- Glycolysis / Gluconeogenesis: 39, 46
- Pyruvate metabolism: 39, 51
- Phenylalanine, tyrosine and tryptophan biosynthesis: 29, 18
- Citrate cycle (TCA cycle): 26, 32
- Amino sugar and nucleotide sugar metabolism: 26, 22
- Alanine, aspartate and glutamate metabolism: 26, 20
- Methane metabolism: 24, 37
- Pentose phosphate pathway: 24, 25
- Carbon fixation pathways in prokaryotes: 24, 44
- Valine, leucine and isoleucine biosynthesis: 24, 12
- Aminoacyl-tRNA biosynthesis: 24, 24
- Glycine, serine and threonine metabolism: 23, 30
- Folate biosynthesis: 23, 16
- Reactions with no subsystem: 21, 39
- One carbon pool by folate: 21, 12
- Cysteine and methionine metabolism: 20, 17
- Porphyrin and chlorophyll metabolism: 20, 18
- Valine, leucine and isoleucine degradation: 19, 20
- Pantothenate and CoA biosynthesis: 19, 17
- Carbon fixation in photosynthetic organisms: 18, 16
- Nitrogen metabolism: 17, 13
- Peptidoglycan biosynthesis: 17, 14
- Galactose metabolism: 16, 14
- Glyoxylate and dicarboxylate metabolism: 16, 16
- Ubiquinone and other terpenoid-quinone biosynthesis: 15, 10
- Glycerophospholipid metabolism: 15, 14
- Starch and sucrose metabolism: 14, 11
- Terpenoid backbone biosynthesis: 14, 11
- Lysine biosynthesis: 14, 16
- Fructose and mannose metabolism: 13, 12
- Propanoate metabolism: 12, 16
- Butanoate metabolism: 12, 23
- Pentose and glucuronate interconversions: 11, 9
- Sulfur metabolism: 11, 8
- Biotin metabolism: 11, 7
- Nicotinate and nicotinamide metabolism: 10, 6
- Glutathione metabolism: 9, 8
- Glycerolipid metabolism: 9, 10
- Riboflavin metabolism: 9, 5
- Selenocompound metabolism: 8, 7
- Thiamine metabolism: 8, 9
- Vitamin B6 metabolism: 8, 4
- Cyanoamino acid metabolism: 6, 5
- D-Glutamine and D-glutamate metabolism: 6, 7
- C5-Branched dibasic acid metabolism: 6, 9
- Histidine metabolism: 6, 5
- Biosynthesis of unsaturated fatty acids: 5, 6
- Tryptophan metabolism: 5, 5
- Taurine and hypotaurine metabolism: 5, 7
- Phenylalanine metabolism: 5, 2
- Inositol phosphate metabolism: 4, 2
- Lysine degradation: 4, 4
- beta-Alanine metabolism: 4, 3
- D-Alanine metabolism: 4, 6
- Lipoic acid metabolism: 4, 3
- Carotenoid biosynthesis: 4, 2
- Synthesis and degradation of ketone bodies: 3, 3
- Glucosinolate biosynthesis: 3, 2
- Tyrosine metabolism: 3, 1
- D-Arginine and D-ornithine metabolism: 3, 1
- Streptomycin biosynthesis: 3, 3
- Arachidonic acid metabolism: 3, 2
- Fatty acid degradation: 2, 1
- Benzoate degradation: 2, 2
- Tropane, piperidine and pyridine alkaloid biosynthesis: 2, 1
- Novobiocin biosynthesis: 2, 2
- Isoquinoline alkaloid biosynthesis: 2, 1
- Aminobenzoate degradation: 2, 2
- Primary bile acid biosynthesis: 2, 1
- Fatty acid elongation: 1, 1
- Biosynthesis of siderophore group nonribosomal peptides: 1, 1
- Atrazine degradation: 1, 3
- Dioxin degradation: 1, 1
- Benzoxazinoid biosynthesis: 1, 1
- Butirosin and neomycin biosynthesis: 1, 1
- Tetracycline biosynthesis: 1, 6
- Aflatoxin biosynthesis: 1, 6
- Steroid biosynthesis: 1, 1
- Sesquiterpenoid and triterpenoid biosynthesis: 1, 1
- Zeatin biosynthesis: 1, 1
- Xylene degradation: 1, 1
- Glycosaminoglycan degradation: 1, 1
- Phosphonate and phosphinate metabolism: 1, 1
- Biosynthesis of ansamycins: 1, 1

Biomass reaction BIOMASS_REACTION: glycine + L-tyrosine zwitterion + L-aspartate(1-) + L-lysinium(1+) + L-threonine zwitterion + L-isoleucine zwitterion + L-leucine zwitterion + L-valine zwitterion + L-argininium(1+) + L-asparagine zwitterion + glutamate(1-) + L-glutamine zwitterion + L-proline + L-histidine zwitterion + L-alanine zwitterion + L-serine + L-cysteine zwitterion + L-methionine zwitterion + L-phenylalanine + L-tryptophan zwitterion + AMP + GMP(3-) + CMP + UMP(2-) + dAMP + dGMP(2-) + dCMP(2-) + dTMP + glycogen + ATP => ADP + phosphate + biomass